Vitamin B6 metabolism in Streptococcus pneumoniae PNI0006
Subsystem of AGORA2 Streptococcus pneumoniae PNI0006, a genome-scale metabolic model of Streptococcus pneumoniae PNI0006, version 2.01. It holds 4 reactions and 5 genes.

- H2O + O-Phospho-4-hydroxy-L-threonine => 4-Hydroxy-L-threonine + phosphate in the cytosol. 4-Hydroxy-L-threonine synthase (EC 4.2.3.1), encoded by PNI0006_RS13260.
- D-Erythrose 4-phosphate + H2O + NAD+ <=> 4-Phospho-D-erythronate + 2 H+ + NADH in the cytosol. Erythrose 4-phosphate dehydrogenase (EC 1.2.1.72), encoded by 1159088.3.2038.peg.
- Glyceraldehyde 3-phosphate + L-glutamine + D-ribulose 5-phosphate(2-) => L-glutamate + 3 H2O + H+ + phosphate + Pyridoxal 5-phosphate in the cytosol. Pyridoxine biosynthesis glutamine amidotransferase (EC 2.4.2.-), encoded by PNI0006_RS09925 or PNI0006_RS09930.
- ATP + Pyridoxal => ADP + H+ + Pyridoxal 5-phosphate in the cytosol. Pyridoxal Kinase (EC 2.7.1.35), encoded by 1159088.3.1546_12.peg.

Genes: PNI0006_RS13260, 1159088.3.2038.peg, PNI0006_RS09925, PNI0006_RS09930, 1159088.3.1546_12.peg